Organism: Bos taurus
Category: Metabolic

## Summary
A triglyceride (TG, triacylglycerol, TAG, or triacylglyceride) is an ester derived from glycerol and three fatty acids. Triglycerides are the main constituents of body fat in humans and other animals, as well as vegetable fat. They are also present in the blood to enable the bidirectional transference of adipose fat and blood glucose from the liver, and are a major component of human skin oils (Wikipedia). De novo biosynthesis of triglycerides is also known as the phosphatidic acid pathway, and it is mainly associated with the liver and adipose tissue. All membrane-localized enzymes are coloured dark green in the image. First, dihydroxyacetone phosphate (or glycerone phosphate) from glycolysis is used by the cytosolic enzyme glycerol-3-phosphate dehydrogenase [NAD(+)] to synthesize sn-glycerol 3-phosphate. Second, the mitochondrial outer membrane enzyme glycerol-3-phosphate acyltransferase esterifies an acyl-group to the sn-1 position of sn-glycerol 3-phosphate to form 1-acyl-sn-glycerol 3-phosphate (lysophosphatidic acid or LPA). The next three steps are localized to the endoplasmic reticulum membrane. The enzyme 1-acyl-sn-glycerol-3-phosphate acyltransferase converts LPA into phosphatidic acid (1,2-diacyl-sn-glycerol 3-phosphate) by esterifying an acyl-group to the sn-2 position of the glycerol backbone. Next, magnesium-dependent phosphatidate phosphatase catalyzes the conversion of phosphatidic acid into diacylglycerol. Last, the enzyme diacylglycerol O-acyltransferase synthesizes triacylglycerol from diacylglycerol and a fatty acyl-CoA.

## Reactions and transport
1. NADH + Dihydroxyacetone phosphate + Hydrogen Ion => NAD + Glycerol 3-phosphate; enzyme: Glycerol-3-phosphate dehydrogenase [NAD(+)], cytoplasmic (GPD1)
2. Pentadecanoyl-CoA + Glycerol 3-phosphate => Coenzyme A + LPA(15:0/0:0); enzyme: Dihydroxyacetone phosphate acyltransferase (GNPAT)
3. Transport: LPA(15:0/0:0) [Mitochondrial Outer Membrane] => LPA(15:0/0:0) [Endoplasmic Reticulum Membrane]
4. Eicosanoyl-CoA + LPA(15:0/0:0) => Coenzyme A + PA(15:0/20:0); enzyme: 1-acyl-sn-glycerol-3-phosphate acyltransferase alpha (AGPAT1)
5. Water + PA(15:0/20:0) => Phosphate + DG(15:0/20:0/0:0); enzyme: Lipin 1 (LPIN1)
6. Docosahexaenoyl-CoA + DG(15:0/20:0/0:0) => Coenzyme A + TG(15:0/20:0/22:6(4Z,7Z,10Z,13Z,16Z,19Z)); enzyme: Diacylglycerol O-acyltransferase 1 (DGAT1)

## Linked pathways
Glycolysis via Dihydroxyacetone phosphate

## Proteins
Glycerol-3-phosphate dehydrogenase [NAD(+)], cytoplasmic (GPD1, Q5EA88); Dihydroxyacetone phosphate acyltransferase (GNPAT, A4IF87); Lipin 1 (LPIN1, E1BPE8); Diacylglycerol O-acyltransferase 1 (DGAT1, Q8MK44); 1-acyl-sn-glycerol-3-phosphate acyltransferase alpha (AGPAT1, Q95JH2)

## Metabolites
Coenzyme A; DG(15:0/20:0/0:0); Dihydroxyacetone phosphate; Docosahexaenoyl-CoA; Eicosanoyl-CoA; Glycerol 3-phosphate; Hydrogen Ion; LPA(15:0/0:0); NAD; NADH; PA(15:0/20:0); Pentadecanoyl-CoA; Phosphate; TG(15:0/20:0/22:6(4Z,7Z,10Z,13Z,16Z,19Z)); Water

Pathway: De Novo Triacylglycerol Biosynthesis TG(15:0/20:0/22:6(4Z,7Z,10Z,13Z,16Z,19Z)) (SMP0073732, PW074748)